Pathway: 2-Oxocarboxylic acid metabolism - Opacimonas immobilis
KEGG pathway oim01210
Organism: Opacimonas immobilis (Prokaryotes > Bacteria > other Gammaproteobacteria > Opacimonas)
Genes are placed on KEGG's reference pathway by orthology. The organism may not use every step.
Only part of this genome's gene assignments is listed here.
Class: Pathway map

[Valine/isoleucine biosynthesis, pyruvate => valine / 2-oxobutanoate => isoleucine (module M00019, complete in this genome)]
1) Pyruvate => (S)-2-Acetolactate. (S)-2-Acetolactate + CO2 <=> 2 Pyruvate (R00226, EC 2.2.1.6). Catalysed by acetolactate synthase I/III small subunit: ilvN (ACM613_01365).
2) (S)-2-Acetolactate <=> 3-Hydroxy-3-methyl-2-oxobutanoic acid (R05071, EC 1.1.1.86). Catalysed by ketol-acid reductoisomerase: ilvC (ACM613_02610).
3) 3-Hydroxy-3-methyl-2-oxobutanoic acid => (R)-2,3-Dihydroxy-3-methylbutanoate. (R)-2,3-Dihydroxy-3-methylbutanoate + NADP+ <=> 3-Hydroxy-3-methyl-2-oxobutanoic acid + NADPH + H+ (R04440, EC 1.1.1.86). Catalysed by ketol-acid reductoisomerase: ilvC.
  Alternative to steps 2-3: (S)-2-Acetolactate => (R)-2,3-Dihydroxy-3-methylbutanoate. (R)-2,3-Dihydroxy-3-methylbutanoate + NADP+ <=> (S)-2-Acetolactate + NADPH + H+ (R04439, EC 1.1.1.86). Catalysed by ketol-acid reductoisomerase: ilvC.
4) (R)-2,3-Dihydroxy-3-methylbutanoate => 3-Methyl-2-oxobutanoic acid. (R)-2,3-Dihydroxy-3-methylbutanoate <=> 3-Methyl-2-oxobutanoic acid + H2O (R04441, EC 4.2.1.9). Catalysed by dihydroxy-acid dehydratase: ilvD (ACM613_02590).
5) 3-Methyl-2-oxobutanoic acid <=> L-Valine. Reaction R01214.
6) New starting compound: 2-Oxobutanoate => (S)-2-Aceto-2-hydroxybutanoate. Pyruvate + 2-Oxobutanoate <=> (S)-2-Aceto-2-hydroxybutanoate + CO2 (R08648, EC 2.2.1.6). Catalysed by acetolactate synthase I/III small subunit: ilvN.
7) (S)-2-Aceto-2-hydroxybutanoate <=> (R)-3-Hydroxy-3-methyl-2-oxopentanoate (R05069, EC 1.1.1.86). Catalysed by ketol-acid reductoisomerase: ilvC.
8) (R)-3-Hydroxy-3-methyl-2-oxopentanoate => (R)-2,3-Dihydroxy-3-methylpentanoate. (R)-2,3-Dihydroxy-3-methylpentanoate + NADP+ <=> (R)-3-Hydroxy-3-methyl-2-oxopentanoate + NADPH + H+ (R05068, EC 1.1.1.86). Catalysed by ketol-acid reductoisomerase: ilvC.
9) (R)-2,3-Dihydroxy-3-methylpentanoate => (S)-3-Methyl-2-oxopentanoic acid. (R)-2,3-Dihydroxy-3-methylpentanoate <=> (S)-3-Methyl-2-oxopentanoic acid + H2O (R05070, EC 4.2.1.9). Catalysed by dihydroxy-acid dehydratase: ilvD.
10) (S)-3-Methyl-2-oxopentanoic acid <=> L-Isoleucine. Reaction R02199.

[Citrate cycle, first carbon oxidation, oxaloacetate => 2-oxoglutarate (module M00010, complete in this genome)]
1) Oxaloacetate + Acetyl-CoA => Citrate. Citrate + CoA <=> Acetyl-CoA + H2O + Oxaloacetate (R00351, EC 2.3.3.5). Catalysed by 2-methylcitrate synthase: prpC (ACM613_00430).
2) Citrate => Isocitrate. Citrate <=> cis-Aconitate + H2O (R01325, EC 4.2.1.3). Catalysed by aconitate hydratase A / 2-methylisocitrate dehydratase: acnA (ACM613_02900). Then: Isocitrate <=> cis-Aconitate + H2O (R01900, EC 4.2.1.3). Catalysed by aconitate hydratase A / 2-methylisocitrate dehydratase: acnA. Alternatively: Citrate <=> Isocitrate (R01324, EC 4.2.1.3). Catalysed by aconitate hydratase A / 2-methylisocitrate dehydratase: acnA.
3) Isocitrate => 2-Oxoglutarate. Reaction R01899 then R00268 or R00267 or R00709.

[Leucine biosynthesis, 2-oxoisovalerate => 2-oxoisocaproate (module M00432, complete in this genome)]
1) 3-Methyl-2-oxobutanoic acid + Acetyl-CoA => alpha-Isopropylmalate. alpha-Isopropylmalate + CoA <=> Acetyl-CoA + 3-Methyl-2-oxobutanoic acid + H2O (R01213, EC 2.3.3.13). Catalysed by 2-isopropylmalate synthase: leuA (ACM613_11710).
2) alpha-Isopropylmalate => (2R,3S)-3-Isopropylmalate. alpha-Isopropylmalate <=> 2-Isopropylmaleate + H2O (R03968, EC 4.2.1.33). Catalysed by 3-isopropylmalate/(R)-2-methylmalate dehydratase large subunit: leuC (ACM613_11720); 3-isopropylmalate/(R)-2-methylmalate dehydratase small subunit: leuD (ACM613_11725). Then: (2R,3S)-3-Isopropylmalate <=> 2-Isopropylmaleate + H2O (R04001, EC 4.2.1.33). Catalysed by 3-isopropylmalate/(R)-2-methylmalate dehydratase large subunit: leuC; 3-isopropylmalate/(R)-2-methylmalate dehydratase small subunit: leuD.
3) (2R,3S)-3-Isopropylmalate => 4-Methyl-2-oxopentanoate. (2R,3S)-3-Isopropylmalate + NAD+ <=> (2S)-2-Isopropyl-3-oxosuccinate + NADH + H+ (R04426, EC 1.1.1.85). Catalysed by 3-isopropylmalate dehydrogenase: leuB (ACM613_11715). Then: 4-Methyl-2-oxopentanoate + CO2 <=> (2S)-2-Isopropyl-3-oxosuccinate (R01652). Non-enzymatic.

[Ornithine biosynthesis, glutamate => ornithine (module M00028, partly present)]
1) L-Glutamate => N-Acetyl-L-glutamate. Acetyl-CoA + L-Glutamate <=> CoA + N-Acetyl-L-glutamate (R00259, EC 2.3.1.1). Catalysed by amino-acid N-acetyltransferase: argA (ACM613_01485).
2) N-Acetyl-L-glutamate => N-Acetyl-L-glutamate 5-phosphate. ATP + N-Acetyl-L-glutamate <=> ADP + N-Acetyl-L-glutamate 5-phosphate (R02649, EC 2.7.2.8). Catalysed by acetylglutamate kinase: argB (ACM613_01465).
3) N-Acetyl-L-glutamate 5-phosphate => N-Acetyl-L-glutamate 5-semialdehyde. N-Acetyl-L-glutamate 5-semialdehyde + Orthophosphate + NADP+ <=> N-Acetyl-L-glutamate 5-phosphate + NADPH + H+ (R03443, EC 1.2.1.38). Catalysed by N-acetyl-gamma-glutamyl-phosphate reductase: argC (ACM613_01460).
4) N-Acetyl-L-glutamate 5-semialdehyde => N-Acetylornithine. Reaction R02283.
5) N-Acetylornithine => L-Ornithine. Reaction R00669 or R02282.

[Isoleucine biosynthesis, pyruvate => 2-oxobutanoate (module M00535, partly present)]
1) Pyruvate => (R)-2-Methylmalate. Reaction R07399.
2) (R)-2-Methylmalate => 2-Methylmaleate. (R)-2-Methylmalate <=> 2-Methylmaleate + H2O (R03896, EC 4.2.1.35). Catalysed by 3-isopropylmalate/(R)-2-methylmalate dehydratase large subunit: leuC; 3-isopropylmalate/(R)-2-methylmalate dehydratase small subunit: leuD.
3) 2-Methylmaleate => D-erythro-3-Methylmalate. 2-Methylmaleate + H2O <=> D-erythro-3-Methylmalate (R03898, EC 4.2.1.35). Catalysed by 3-isopropylmalate/(R)-2-methylmalate dehydratase large subunit: leuC; 3-isopropylmalate/(R)-2-methylmalate dehydratase small subunit: leuD.
4) D-erythro-3-Methylmalate => 2-Oxobutanoate. 2-Oxobutanoate + CO2 + NADH + H+ <=> D-erythro-3-Methylmalate + NAD+ (R00994, EC 1.1.1.85). Catalysed by 3-isopropylmalate dehydrogenase: leuB.

[Further reactions]
  L-Aspartate => 4-Phospho-L-aspartate. ATP + L-Aspartate <=> ADP + 4-Phospho-L-aspartate (R00480, EC 2.7.2.4). Catalysed by aspartate kinase: lysC (ACM613_05255).
  2-Oxoglutarate => Succinyl-CoA. 2-Oxoglutarate + CoA + NAD+ <=> Succinyl-CoA + CO2 + NADH + H+ (R08549, EC 1.2.1.105). Catalysed by dihydrolipoyl dehydrogenase: lpdA (ACM613_05820); 2-oxoglutarate dehydrogenase E2 component (dihydrolipoamide succinyltransferase): odhB (ACM613_10240).
  2-Oxoadipate => Glutaryl-CoA. 2-Oxoadipate + CoA + NAD+ <=> Glutaryl-CoA + CO2 + NADH + H+ (R01933, EC 1.2.1.-). Catalysed by dihydrolipoyl dehydrogenase: lpdA; 2-oxoglutarate dehydrogenase E2 component (dihydrolipoamide succinyltransferase): odhB.
  Pyruvate => Acetyl-CoA. Pyruvate + CoA + NAD+ <=> Acetyl-CoA + CO2 + NADH + H+ (R00209, EC 1.2.1.104). Catalysed by pyruvate dehydrogenase E1 component: aceE (ACM613_05810); dihydrolipoyl dehydrogenase: lpdA; pyruvate dehydrogenase E2 component (dihydrolipoyllysine-residue acetyltransferase): aceF (ACM613_05815).
  3-Methyl-2-oxobutanoic acid => 2-Methylpropanoyl-CoA. 3-Methyl-2-oxobutanoic acid + CoA + NAD+ <=> 2-Methylpropanoyl-CoA + CO2 + NADH + H+ (R01210, EC 1.2.1.25). Catalysed by 2-oxoisovalerate dehydrogenase E1 component subunit beta: ACM613_09020; dihydrolipoyl dehydrogenase: lpdA.
  (S)-3-Methyl-2-oxopentanoic acid => (S)-2-Methylbutanoyl-CoA. (S)-3-Methyl-2-oxopentanoic acid + CoA + NAD+ <=> (S)-2-Methylbutanoyl-CoA + CO2 + NADH + H+ (R03171, EC 1.2.1.25). Catalysed by 2-oxoisovalerate dehydrogenase E1 component subunit beta: ACM613_09020; dihydrolipoyl dehydrogenase: lpdA.
  alpha-Isopropylmalate => (2R,3S)-3-Isopropylmalate. (2R,3S)-3-Isopropylmalate <=> alpha-Isopropylmalate (R10170, EC 4.2.1.33). Catalysed by 3-isopropylmalate/(R)-2-methylmalate dehydratase large subunit: leuC; 3-isopropylmalate/(R)-2-methylmalate dehydratase small subunit: leuD.
  (2R,3S)-3-Isopropylmalate => 4-Methyl-2-oxopentanoate. (2R,3S)-3-Isopropylmalate + NAD+ <=> 4-Methyl-2-oxopentanoate + CO2 + NADH + H+ (R10052, EC 1.1.1.85). Catalysed by 3-isopropylmalate dehydrogenase: leuB.
  4-Methyl-2-oxopentanoate => 3-Methylbutanoyl-CoA. 4-Methyl-2-oxopentanoate + CoA + NAD+ <=> 3-Methylbutanoyl-CoA + CO2 + NADH + H+ (R01651, EC 1.2.1.25). Catalysed by 2-oxoisovalerate dehydrogenase E1 component subunit beta: ACM613_09020; dihydrolipoyl dehydrogenase: lpdA.
  2-(2'-Methylthio)ethylmalic acid <=> 3-(2'-Methylthio)ethylmalic acid (R08620, EC 4.2.1.170). Catalysed by 3-isopropylmalate/(R)-2-methylmalate dehydratase large subunit: leuC.
  2-(3'-Methylthio)propylmalic acid <=> 3-(3'-Methylthio)propylmalic acid (R08624, EC 4.2.1.170). Catalysed by 3-isopropylmalate/(R)-2-methylmalate dehydratase large subunit: leuC.
  2-(4'-Methylthio)butylmalic acid <=> 3-(4'-Methylthio)butylmalic acid (R08628, EC 4.2.1.170). Catalysed by 3-isopropylmalate/(R)-2-methylmalate dehydratase large subunit: leuC.
  2-(5'-Methylthio)pentylmalic acid <=> 3-(5'-Methylthio)pentylmalic acid (R08634, EC 4.2.1.170). Catalysed by 3-isopropylmalate/(R)-2-methylmalate dehydratase large subunit: leuC.
  2-(6'-Methylthio)hexylmalic acid <=> 3-(6'-Methylthio)hexylmalic acid (R08641, EC 4.2.1.170). Catalysed by 3-isopropylmalate/(R)-2-methylmalate dehydratase large subunit: leuC.
  2-(7'-Methylthio)heptylmalic acid <=> 3-(7'-Methylthio)heptylmalic acid (R08645, EC 4.2.1.170). Catalysed by 3-isopropylmalate/(R)-2-methylmalate dehydratase large subunit: leuC.

[Modules complete in this genome]
  Valine/isoleucine biosynthesis, pyruvate => valine / 2-oxobutanoate => isoleucine (M00019)
  Citrate cycle, first carbon oxidation, oxaloacetate => 2-oxoglutarate (M00010)
  Citrate cycle, second carbon oxidation, 2-oxoglutarate => oxaloacetate (M00011)
  Leucine biosynthesis, 2-oxoisovalerate => 2-oxoisocaproate (M00432)
  Pyruvate oxidation, pyruvate => acetyl-CoA (M00307)
